# Base excision repair - Bacillus sp. KICET-3
KEGG pathway bakc03410
Organism: Bacillus sp. KICET-3 (Prokaryotes > Bacteria > Bacilli > Bacillus)
Genes are placed on KEGG's reference pathway by orthology. The organism may not use every step.
Only part of this genome's gene assignments is listed here.
Class: Genetic Information Processing > Replication and repair

Genes:
- polA (R5H20_17235): DNA polymerase I [K02335; EC 2.7.7.7]
- mutM (R5H20_17230): formamidopyrimidine-DNA glycosylase [K10563; EC 3.2.2.23, 4.2.99.18]
- nth (R5H20_13605): endonuclease III [K10773; EC 3.2.2.-, 4.2.99.18]
